Cardiolipin Biosynthesis CL(8:0/18:0/20:0/21:0) (SMP0696560)

Organism: Rattus norvegicus
Category: Metabolite Pathway / Metabolic
Propagated by homology from SMP0239466

Summary:
Cardiolipin (CL) is an important component of the inner mitochondrial membrane where it constitutes about 20% of the total lipid composition. It is essential for the optimal function of numerous enzymes that are involved in mitochondrial energy metabolism (Wikipedia). Cardiolipin biosynthesis occurs mainly in the mitochondria, but there also exists an alternative synthesis route for CDP-diacylglycerol that takes place in the endoplasmic reticulum. This second route may supplement this pathway. All membrane-localized enzymes are coloured dark green in the image. First, dihydroxyacetone phosphate (or glycerone phosphate) from glycolysis is used by the cytosolic enzyme glycerol-3-phosphate dehydrogenase [NAD(+)] to synthesize sn-glycerol 3-phosphate. Second, the mitochondrial outer membrane enzyme glycerol-3-phosphate acyltransferase esterifies an acyl-group to the sn-1 position of sn-glycerol 3-phosphate to form 1-acyl-sn-glycerol 3-phosphate (lysophosphatidic acid or LPA). Third, the enzyme 1-acyl-sn-glycerol-3-phosphate acyltransferase converts LPA into phosphatidic acid (PA or 1,2-diacyl-sn-glycerol 3-phosphate) by esterifying an acyl-group to the sn-2 position of the glycerol backbone. PA is then transferred to the inner mitochondrial membrane to continue cardiolipin synthesis. Fourth, magnesium-dependent phosphatidate cytidylyltransferase catalyzes the conversion of PA into CDP-diacylglycerol. Fifth, CDP-diacylglycerol--glycerol-3-phosphate 3-phosphatidyltransferase synthesizes phosphatidylglycerophosphate (PGP). Sixth, phosphatidylglycerophosphatase and protein-tyrosine phosphatase dephosphorylates PGP to form phosphatidylglycerol (PG). Last, cardiolipin synthase catalyzes the synthesis of cardiolipin by transferring a phosphatidyl group from a second CDP-diacylglycerol to PG. It requires a divalent metal cation cofactor.

References:
PMID 15057822, PMID 22673903, PMID 15489334, PMID 15632090